One subsystem of starting_model (opencobra/cobratoolbox), a genome-scale metabolic model of Homo sapiens: 24 reactions and 23 genes.

reaction | equation | compartment | EC | gene rule | PMID
N-acetylgalactosamine kinase | ATP(4-) + N-Acetyl-D-galactosamine → proton + ADP + N-Acetyl-D-galactosamine 1-phosphate | cytosol | 2.7.1.157, 2.7.1.162 | - | -
UDP-N-acetylgalactosamine diphosphorylase | proton + N-Acetyl-D-galactosamine 1-phosphate + UTP → Diphosphate + UDP-N-acetyl-D-galactosamine | cytosol | 2.7.7.83 | - | -
UDP N acetylglucosamine 4 epimerase | UDP-N-acetyl-D-glucosamine ⇌ UDP-N-acetyl-D-galactosamine | cytosol | 5.1.3.2, 5.1.3.7 | (GALE) or (GALE) | -
N-acetylgalactosamine kinase (ITP) | N-Acetyl-D-galactosamine + ITP → proton + N-Acetyl-D-galactosamine 1-phosphate + IDP | cytosol | - | - | -
N-Acetylneuraminate 9-phosphate pyruvate-lyase (pyruvate-phosphorylating) | H2O + Phosphoenolpyruvate + D-Mannose 6-phosphate → hydrogenphosphate + 2-keto-3-deoxy-D-glycero-D-galactononic acid 9-phosphate | cytosol | - | NANS | -
2-keto-3deoxy-D-glycero-D-galactononic acid phosphohydrolase | H2O + 2-keto-3-deoxy-D-glycero-D-galactononic acid 9-phosphate → hydrogenphosphate + 2-keto-3-deoxy-D-glycero-D-galactononic acid | cytosol | - | - | -
CHTNASE | 2 H2O + chitin → 3 N-Acetyl-D-glucosamine | cytosol | - | (CHIA) or (MANSC1) or (CHIT1) | -
N-acetylglucosamine 2-epimerase | N-Acetyl-D-glucosamine ⇌ N-Acetyl-D-mannosamine | cytosol | 5.1.3.8 | RENBP | -
ACNMLr | N-Acetylneuraminate ⇌ pyruvate + N-Acetyl-D-mannosamine | cytosol | - | - | -
N-acetyl-D-mannosamine kinase | ATP(4-) + N-Acetyl-D-mannosamine → proton + ADP + N-Acetyl-D-mannosamine 6-phosphate | cytosol | 2.7.1.60 | (GNE) or (NAGK) | -
N-Acetylneuraminate 9-phosphate pyruvate-lyase (pyruvate-phosphorylating) | H2O + Phosphoenolpyruvate + N-Acetyl-D-mannosamine 6-phosphate → hydrogenphosphate + N-Acetylneuraminate 9-phosphate | cytosol | 2.5.1.57 | NANS | -
N-Acetylneuraminate 9-phosphate phosphohydrolase | H2O + N-Acetylneuraminate 9-phosphate → hydrogenphosphate + N-Acetylneuraminate | cytosol | 3.1.3.29 | - | -
CMPSAS | N-Acetylneuraminate + CTP → Diphosphate + CMP-N-acetyl-beta-neuraminate(2-) | cytosol | - | CMAS | -
N-acetylglucosamine kinase | ATP(4-) + N-Acetyl-D-glucosamine → proton + ADP + N-Acetyl-D-glucosamine 6-phosphate | cytosol | 2.7.1.59 | NAGK | -
Phosphoacetylglucosamine mutase | N-Acetyl-D-glucosamine 6-phosphate ⇌ N-Acetyl-D-glucosamine 1-phosphate | cytosol | 5.4.2.3 | PGM3 | -
UDP-N-acetylglucosamine diphosphorylase | proton + N-Acetyl-D-glucosamine 1-phosphate + UTP → Diphosphate + UDP-N-acetyl-D-glucosamine | cytosol | 2.7.7.23 | (UAP1) or (UAP1L1) | -
UAG2EMAi | H2O + UDP-N-acetyl-D-glucosamine → proton + UDP + N-Acetyl-D-mannosamine | cytosol | - | GNE | -
N-acetylglucosamine-6-phosphate deacetylase | H2O + N-Acetyl-D-glucosamine 6-phosphate → D-Glucosamine 6-phosphate + Acetate | cytosol | 3.5.1.25 | AMDHD2 | -
ACGAM6PSi | Acetyl-CoA + D-Glucosamine 6-phosphate → proton + Coenzyme A + N-Acetyl-D-glucosamine 6-phosphate | cytosol | - | GNPNAT1 | -
Glucosamine-6-phosphate deaminase | H2O + D-Glucosamine 6-phosphate → Ammonium + D-Fructose 6-phosphate | cytosol | 3.5.99.6 | (GNPDA2) or (GNPDA1) | -
Glutamine-fructose-6-phosphate transaminase | L-glutamine + D-Fructose 6-phosphate → L-glutamate(1-) + D-Glucosamine 6-phosphate | cytosol | 2.6.1.16 | (GFPT1) or (GFPT2) | -
Chitinase, extracellular | 2 H2O + chitin → 3 N-Acetyl-D-glucosamine | extracellular space | - | CHIA | -
CMP sialic acid synthase, nuclear | N-Acetylneuraminate + CTP → CMP-N-acetyl-beta-neuraminate(2-) + Diphosphate | nucleus | 2.7.7.43 | CMAS | -
Hexokinase (D-glucosamine:ATP) | ATP(4-) + D-Glucosamine → proton + ADP + D-Glucosamine 6-phosphate | cytosol | 2.7.1.1, 2.7.1.8 | (GCK) or (HK2) or (HK1) or (GCK) or (HKDC1) or (HK1) or (GCK) or (HK1) or (HK1) or (HK3) or (HK1) | -

Subsystem: Aminosugar Metabolism